Biosynthesis of amino acids - Eubacterium limosum
KEGG pathway elim01230
Organism: Eubacterium limosum (Prokaryotes > Bacteria > Clostridia > Eubacterium)
The steps and any description are KEGG's general ones. This genome's genes are matched to them by orthology.
Class: Pathway map

This map presents a modular architecture of the biosynthesis pathways of twenty amino acids, which may be viewed as consisting of the core part and its extensions. The core part is the KEGG module for conversion of three-carbon compounds from glyceraldehyde-3P to pyruvate, together with the pathways around serine and glycine. This KEGG module is the most conserved one in the KEGG MODULE database and is found in almost all the completely sequenced genomes. The extensions are the pathways containing the reaction modules RM001, RM033, RM032, and RM002 for biosynthesis of branched-chain amino acids (left) and basic amino acids (bottom), and the pathways for biosynthesis of histidine and aromatic amino acids (top right). It is interesting to note that the so-called essential amino acids that cannot be synthesized in human and other organisms generally appear in these extensions. Furthermore, the bottom extension of basic amino acids appears to be most divergent containing multiple pathways for lysine biosynthesis and multiple gene sets for arginine biosynthesis.

## Valine/isoleucine biosynthesis, pyruvate => valine / 2-oxobutanoate => isoleucine (module M00019, complete in this genome)
1. Pyruvate => (S)-2-Acetolactate. (S)-2-Acetolactate + CO2 <=> 2 Pyruvate (R00226, EC 2.2.1.6). Catalysed by acetolactate synthase I/II/III large subunit: B2M23_10110, B2M23_17255, B2M23_20170; acetolactate synthase I/III small subunit: B2M23_10115.
2. (S)-2-Acetolactate <=> 3-Hydroxy-3-methyl-2-oxobutanoic acid (R05071, EC 1.1.1.86). Catalysed by ketol-acid reductoisomerase: B2M23_20200.
3. 3-Hydroxy-3-methyl-2-oxobutanoic acid => (R)-2,3-Dihydroxy-3-methylbutanoate. (R)-2,3-Dihydroxy-3-methylbutanoate + NADP+ <=> 3-Hydroxy-3-methyl-2-oxobutanoic acid + NADPH + H+ (R04440, EC 1.1.1.86). Catalysed by ketol-acid reductoisomerase: B2M23_20200.
* Alternative to steps 2-3: (S)-2-Acetolactate => (R)-2,3-Dihydroxy-3-methylbutanoate. (R)-2,3-Dihydroxy-3-methylbutanoate + NADP+ <=> (S)-2-Acetolactate + NADPH + H+ (R04439, EC 1.1.1.86). Catalysed by ketol-acid reductoisomerase: B2M23_20200.
4. (R)-2,3-Dihydroxy-3-methylbutanoate => 3-Methyl-2-oxobutanoic acid. (R)-2,3-Dihydroxy-3-methylbutanoate <=> 3-Methyl-2-oxobutanoic acid + H2O (R04441, EC 4.2.1.9). Catalysed by dihydroxy-acid dehydratase: B2M23_20175.
5. 3-Methyl-2-oxobutanoic acid <=> L-Valine. L-Valine + 2-Oxoglutarate <=> 3-Methyl-2-oxobutanoic acid + L-Glutamate (R01214, EC 2.6.1.42). Catalysed by branched-chain amino acid aminotransferase: B2M23_04105.
6. New starting compound: 2-Oxobutanoate => (S)-2-Aceto-2-hydroxybutanoate. Pyruvate + 2-Oxobutanoate <=> (S)-2-Aceto-2-hydroxybutanoate + CO2 (R08648, EC 2.2.1.6). Catalysed by acetolactate synthase I/II/III large subunit: B2M23_10110, B2M23_17255, B2M23_20170; acetolactate synthase I/III small subunit: B2M23_10115.
7. (S)-2-Aceto-2-hydroxybutanoate <=> (R)-3-Hydroxy-3-methyl-2-oxopentanoate (R05069, EC 1.1.1.86). Catalysed by ketol-acid reductoisomerase: B2M23_20200.
8. (R)-3-Hydroxy-3-methyl-2-oxopentanoate => (R)-2,3-Dihydroxy-3-methylpentanoate. (R)-2,3-Dihydroxy-3-methylpentanoate + NADP+ <=> (R)-3-Hydroxy-3-methyl-2-oxopentanoate + NADPH + H+ (R05068, EC 1.1.1.86). Catalysed by ketol-acid reductoisomerase: B2M23_20200.
9. (R)-2,3-Dihydroxy-3-methylpentanoate => (S)-3-Methyl-2-oxopentanoic acid. (R)-2,3-Dihydroxy-3-methylpentanoate <=> (S)-3-Methyl-2-oxopentanoic acid + H2O (R05070, EC 4.2.1.9). Catalysed by dihydroxy-acid dehydratase: B2M23_20175.
10. (S)-3-Methyl-2-oxopentanoic acid <=> L-Isoleucine. L-Isoleucine + 2-Oxoglutarate <=> (S)-3-Methyl-2-oxopentanoic acid + L-Glutamate (R02199, EC 2.6.1.42). Catalysed by branched-chain amino acid aminotransferase: B2M23_04105.

## Lysine biosynthesis, succinyl-DAP pathway, aspartate => lysine (module M00016, complete in this genome)
1. L-Aspartate => 4-Phospho-L-aspartate. ATP + L-Aspartate <=> ADP + 4-Phospho-L-aspartate (R00480, EC 2.7.2.4). Catalysed by aspartate kinase: B2M23_10340, B2M23_13940.
2. 4-Phospho-L-aspartate => L-Aspartate 4-semialdehyde. L-Aspartate 4-semialdehyde + Orthophosphate + NADP+ <=> 4-Phospho-L-aspartate + NADPH + H+ (R02291, EC 1.2.1.11). Catalysed by aspartate-semialdehyde dehydrogenase: B2M23_10360.
3. L-Aspartate 4-semialdehyde => (2S,4S)-4-Hydroxy-2,3,4,5-tetrahydrodipicolinate. L-Aspartate 4-semialdehyde + Pyruvate <=> (2S,4S)-4-Hydroxy-2,3,4,5-tetrahydrodipicolinate + H2O (R10147, EC 4.3.3.7). Catalysed by 4-hydroxy-tetrahydrodipicolinate synthase: B2M23_00960, B2M23_10355, B2M23_16685.
4. (2S,4S)-4-Hydroxy-2,3,4,5-tetrahydrodipicolinate => 2,3,4,5-Tetrahydrodipicolinate. 2,3,4,5-Tetrahydrodipicolinate + NAD+ + H2O <=> (2S,4S)-4-Hydroxy-2,3,4,5-tetrahydrodipicolinate + NADH + H+ (R04198, EC 1.17.1.8). Catalysed by 4-hydroxy-tetrahydrodipicolinate reductase: B2M23_10350. Alternatively: 2,3,4,5-Tetrahydrodipicolinate + NADP+ + H2O <=> (2S,4S)-4-Hydroxy-2,3,4,5-tetrahydrodipicolinate + NADPH + H+ (R04199, EC 1.17.1.8). Catalysed by 4-hydroxy-tetrahydrodipicolinate reductase: B2M23_10350.
5. 2,3,4,5-Tetrahydrodipicolinate => N-Succinyl-2-L-amino-6-oxoheptanedioate. Succinyl-CoA + 2,3,4,5-Tetrahydrodipicolinate + H2O <=> CoA + N-Succinyl-2-L-amino-6-oxoheptanedioate (R04365, EC 2.3.1.117). Catalysed by 2,3,4,5-tetrahydropyridine-2,6-dicarboxylate N-succinyltransferase: B2M23_10345.
6. N-Succinyl-2-L-amino-6-oxoheptanedioate => N-Succinyl-LL-2,6-diaminoheptanedioate. N-Succinyl-LL-2,6-diaminoheptanedioate + 2-Oxoglutarate <=> N-Succinyl-2-L-amino-6-oxoheptanedioate + L-Glutamate (R04475, EC 2.6.1.17). Catalysed by acetylornithine/N-succinyldiaminopimelate aminotransferase: B2M23_17635.
7. N-Succinyl-LL-2,6-diaminoheptanedioate => LL-2,6-Diaminoheptanedioate. N-Succinyl-LL-2,6-diaminoheptanedioate + H2O <=> Succinate + LL-2,6-Diaminoheptanedioate (R02734, EC 3.5.1.18). Catalysed by succinyl-diaminopimelate desuccinylase: B2M23_04570, B2M23_16060.
8. LL-2,6-Diaminoheptanedioate <=> meso-2,6-Diaminoheptanedioate (R02735, EC 5.1.1.7). Catalysed by diaminopimelate epimerase: B2M23_09995.
9. meso-2,6-Diaminoheptanedioate => L-Lysine. meso-2,6-Diaminoheptanedioate <=> L-Lysine + CO2 (R00451, EC 4.1.1.20). Catalysed by diaminopimelate decarboxylase: B2M23_19220.

## Methionine biosynthesis, aspartate => homoserine => methionine (module M00017, complete in this genome)
1. L-Aspartate => 4-Phospho-L-aspartate. Reaction R00480 (B2M23_10340, B2M23_13940), as in step 1 of module M00016.
2. 4-Phospho-L-aspartate => L-Aspartate 4-semialdehyde. Reaction R02291 (B2M23_10360), as in step 2 of module M00016.
3. L-Aspartate 4-semialdehyde => L-Homoserine. L-Homoserine + NAD+ <=> L-Aspartate 4-semialdehyde + NADH + H+ (R01773, EC 1.1.1.3). Catalysed by homoserine dehydrogenase: B2M23_13935. Alternatively: L-Homoserine + NADP+ <=> L-Aspartate 4-semialdehyde + NADPH + H+ (R01775, EC 1.1.1.3). Catalysed by homoserine dehydrogenase: B2M23_13935.
4. L-Homoserine => O-Succinyl-L-homoserine. Succinyl-CoA + L-Homoserine <=> CoA + O-Succinyl-L-homoserine (R01777, EC 2.3.1.46). Catalysed by homoserine O-succinyltransferase/O-acetyltransferase: B2M23_03845.
5. O-Succinyl-L-homoserine => L-Cystathionine. O-Succinyl-L-homoserine + L-Cysteine <=> L-Cystathionine + Succinate (R03260, EC 2.5.1.48). Catalysed by cystathionine gamma-synthase: B2M23_08265.
6. From the product of step 3: L-Homoserine => O-Phospho-L-homoserine. ATP + L-Homoserine <=> ADP + O-Phospho-L-homoserine (R01771, EC 2.7.1.39). Catalysed by homoserine kinase: B2M23_13925.
7. O-Phospho-L-homoserine => L-Cystathionine. Reaction R13363. No gene is listed for this step.
8. L-Cystathionine => L-Homocysteine. L-Cystathionine + H2O <=> L-Homocysteine + Ammonia + Pyruvate (R01286, EC 4.4.1.13). Catalysed by cysteine-S-conjugate beta-lyase: B2M23_08260.
9. L-Homocysteine => L-Methionine. 5-Methyltetrahydrofolate + L-Homocysteine <=> Tetrahydrofolate + L-Methionine (R00946, EC 2.1.1.13). Catalysed by 5-methyltetrahydrofolate--homocysteine methyltransferase: B2M23_08240.

## Histidine biosynthesis, PRPP => histidine (module M00026, complete in this genome)
1. 5-Phospho-alpha-D-ribose 1-diphosphate => 1-(5-Phospho-D-ribosyl)-ATP. 1-(5-Phospho-D-ribosyl)-ATP + Diphosphate <=> ATP + 5-Phospho-alpha-D-ribose 1-diphosphate (R01071, EC 2.4.2.17). Catalysed by ATP phosphoribosyltransferase: B2M23_04795; ATP phosphoribosyltransferase regulatory subunit: B2M23_04800.
2. 1-(5-Phospho-D-ribosyl)-ATP => Phosphoribosyl-AMP. 1-(5-Phospho-D-ribosyl)-ATP + H2O <=> Phosphoribosyl-AMP + Diphosphate (R04035, EC 3.6.1.31). Catalysed by phosphoribosyl-AMP cyclohydrolase / phosphoribosyl-ATP pyrophosphohydrolase: B2M23_04760.
3. Phosphoribosyl-AMP => 5-(5-Phospho-D-ribosylaminoformimino)-1-(5-phosphoribosyl)-imidazole-4-carboxamide. Phosphoribosyl-AMP + H2O <=> 5-(5-Phospho-D-ribosylaminoformimino)-1-(5-phosphoribosyl)-imidazole-4-carboxamide (R04037, EC 3.5.4.19). Catalysed by phosphoribosyl-AMP cyclohydrolase / phosphoribosyl-ATP pyrophosphohydrolase: B2M23_04760.
4. 5-(5-Phospho-D-ribosylaminoformimino)-1-(5-phosphoribosyl)-imidazole-4-carboxamide <=> N-(5'-Phospho-D-1'-ribulosylformimino)-5-amino-1-(5''-phospho-D-ribosyl)-4-imidazolecarboxamide (R04640, EC 5.3.1.16). Catalysed by phosphoribosylformimino-5-aminoimidazole carboxamide ribotide isomerase: B2M23_04770.
5. N-(5'-Phospho-D-1'-ribulosylformimino)-5-amino-1-(5''-phospho-D-ribosyl)-4-imidazolecarboxamide => D-erythro-1-(Imidazol-4-yl)glycerol 3-phosphate. N-(5'-Phospho-D-1'-ribulosylformimino)-5-amino-1-(5''-phospho-D-ribosyl)-4-imidazolecarboxamide + L-Glutamine <=> D-erythro-1-(Imidazol-4-yl)glycerol 3-phosphate + 1-(5'-Phosphoribosyl)-5-amino-4-imidazolecarboxamide + L-Glutamate (R04558, EC 4.3.2.10). Catalysed by imidazole glycerol-phosphate synthase subunit HisF: B2M23_04765; imidazole glycerol-phosphate synthase subunit HisH: B2M23_04775.
6. D-erythro-1-(Imidazol-4-yl)glycerol 3-phosphate => 3-(Imidazol-4-yl)-2-oxopropyl phosphate. D-erythro-1-(Imidazol-4-yl)glycerol 3-phosphate <=> 3-(Imidazol-4-yl)-2-oxopropyl phosphate + H2O (R03457, EC 4.2.1.19). Catalysed by imidazoleglycerol-phosphate dehydratase: B2M23_04780.
7. 3-(Imidazol-4-yl)-2-oxopropyl phosphate => L-Histidinol phosphate. L-Histidinol phosphate + 2-Oxoglutarate <=> 3-(Imidazol-4-yl)-2-oxopropyl phosphate + L-Glutamate (R03243, EC 2.6.1.9). Catalysed by histidinol-phosphate aminotransferase: B2M23_04785.
8. L-Histidinol phosphate => L-Histidinol. L-Histidinol phosphate + H2O <=> L-Histidinol + Orthophosphate (R03013, EC 3.1.3.15). Catalysed by histidinol-phosphatase (PHP family): B2M23_10890, B2M23_15645.
9. L-Histidinol => L-Histidinal. L-Histidinol + NAD+ <=> L-Histidinal + NADH + H+ (R03012, EC 1.1.1.23). Catalysed by histidinol dehydrogenase: B2M23_04790.
10. L-Histidinal => L-Histidine. L-Histidinal + H2O + NAD+ <=> L-Histidine + NADH + H+ (R01163, EC 1.1.1.23). Catalysed by histidinol dehydrogenase: B2M23_04790.

## Tryptophan biosynthesis, chorismate => tryptophan (module M00023, complete in this genome)
1. Chorismate => Anthranilate. Chorismate + Ammonia <=> Anthranilate + Pyruvate + H2O (R00985, EC 4.1.3.27). Catalysed by anthranilate synthase component I: B2M23_15445; anthranilate synthase component II: B2M23_15450. Alternatively: Chorismate + L-Glutamine <=> Anthranilate + Pyruvate + L-Glutamate (R00986, EC 4.1.3.27). Catalysed by anthranilate synthase component I: B2M23_15445; anthranilate synthase component II: B2M23_15450.
2. Anthranilate => N-(5-Phospho-D-ribosyl)anthranilate. N-(5-Phospho-D-ribosyl)anthranilate + Diphosphate <=> Anthranilate + 5-Phospho-alpha-D-ribose 1-diphosphate (R01073, EC 2.4.2.18). Catalysed by anthranilate phosphoribosyltransferase: B2M23_15325, B2M23_15455.
3. N-(5-Phospho-D-ribosyl)anthranilate <=> 1-(2-Carboxyphenylamino)-1-deoxy-D-ribulose 5-phosphate (R03509, EC 5.3.1.24). Catalysed by phosphoribosylanthranilate isomerase: B2M23_15465.
4. 1-(2-Carboxyphenylamino)-1-deoxy-D-ribulose 5-phosphate => Indoleglycerol phosphate. 1-(2-Carboxyphenylamino)-1-deoxy-D-ribulose 5-phosphate <=> Indoleglycerol phosphate + CO2 + H2O (R03508, EC 4.1.1.48). Catalysed by indole-3-glycerol phosphate synthase: B2M23_15460.
5. Indoleglycerol phosphate => L-Tryptophan. L-Serine + Indoleglycerol phosphate <=> L-Tryptophan + D-Glyceraldehyde 3-phosphate + H2O (R02722, EC 4.2.1.20). Catalysed by tryptophan synthase alpha chain: B2M23_15475; tryptophan synthase beta chain: B2M23_15470; tryptophan synthase beta chain: B2M23_09345.

## Glycolysis, core module involving three-carbon compounds (module M00002, complete in this genome)
1. Glycerone phosphate <=> D-Glyceraldehyde 3-phosphate. D-Glyceraldehyde 3-phosphate <=> Glycerone phosphate (R01015, EC 5.3.1.1). Catalysed by triosephosphate isomerase (TIM): B2M23_00535, B2M23_02790, B2M23_19005.
2. D-Glyceraldehyde 3-phosphate <=> 3-Phospho-D-glyceroyl phosphate. D-Glyceraldehyde 3-phosphate + Orthophosphate + NAD+ <=> 3-Phospho-D-glyceroyl phosphate + NADH + H+ (R01061, EC 1.2.1.12). Catalysed by glyceraldehyde 3-phosphate dehydrogenase (phosphorylating): B2M23_00545.
3. 3-Phospho-D-glyceroyl phosphate <=> 3-Phospho-D-glycerate. ATP + 3-Phospho-D-glycerate <=> ADP + 3-Phospho-D-glyceroyl phosphate (R01512, EC 2.7.2.3). Catalysed by phosphoglycerate kinase: B2M23_00540.
4. 3-Phospho-D-glycerate <=> 2-Phospho-D-glycerate. 2-Phospho-D-glycerate <=> 3-Phospho-D-glycerate (R01518, EC 5.4.2.11, 5.4.2.12). Catalysed by 2,3-bisphosphoglycerate-dependent phosphoglycerate mutase: gpmA (B2M23_20360); 2,3-bisphosphoglycerate-independent phosphoglycerate mutase: B2M23_00530; 2,3-bisphosphoglycerate-dependent phosphoglycerate mutase: B2M23_01390.
5. 2-Phospho-D-glycerate <=> Phosphoenolpyruvate. 2-Phospho-D-glycerate <=> Phosphoenolpyruvate + H2O (R00658, EC 4.2.1.11). Catalysed by enolase 1/2/3: B2M23_02310.
6. Phosphoenolpyruvate => Pyruvate. ATP + Pyruvate <=> ADP + Phosphoenolpyruvate (R00200, EC 2.7.1.40). Catalysed by pyruvate kinase: B2M23_14070.

## Ornithine biosynthesis, glutamate => ornithine (module M00028, complete in this genome)
1. L-Glutamate => N-Acetyl-L-glutamate. Acetyl-CoA + L-Glutamate <=> CoA + N-Acetyl-L-glutamate (R00259, EC 2.3.1.1). Catalysed by glutamate N-acetyltransferase / amino-acid N-acetyltransferase: B2M23_17625.
2. N-Acetyl-L-glutamate => N-Acetyl-L-glutamate 5-phosphate. ATP + N-Acetyl-L-glutamate <=> ADP + N-Acetyl-L-glutamate 5-phosphate (R02649, EC 2.7.2.8). Catalysed by acetylglutamate kinase: B2M23_17630.
3. N-Acetyl-L-glutamate 5-phosphate => N-Acetyl-L-glutamate 5-semialdehyde. N-Acetyl-L-glutamate 5-semialdehyde + Orthophosphate + NADP+ <=> N-Acetyl-L-glutamate 5-phosphate + NADPH + H+ (R03443, EC 1.2.1.38). Catalysed by N-acetyl-gamma-glutamyl-phosphate reductase: B2M23_17620.
4. N-Acetyl-L-glutamate 5-semialdehyde => N-Acetylornithine. N-Acetylornithine + 2-Oxoglutarate <=> N-Acetyl-L-glutamate 5-semialdehyde + L-Glutamate (R02283, EC 2.6.1.11). Catalysed by acetylornithine/N-succinyldiaminopimelate aminotransferase: B2M23_17635.
5. N-Acetylornithine => L-Ornithine. N-Acetylornithine + L-Glutamate <=> L-Ornithine + N-Acetyl-L-glutamate (R02282, EC 2.3.1.35). Catalysed by glutamate N-acetyltransferase / amino-acid N-acetyltransferase: B2M23_17625.

## Pentose phosphate pathway, non-oxidative phase, fructose-6P => ribose-5P (module M00007, complete in this genome)
1. D-Fructose 6-phosphate + D-Glyceraldehyde 3-phosphate <=> D-Erythrose 4-phosphate + D-Xylulose 5-phosphate (R01067, EC 2.2.1.1). Catalysed by transketolase: B2M23_06030, B2M23_06035, B2M23_06940, B2M23_06945, B2M23_15770, B2M23_15775.
2. D-Erythrose 4-phosphate + D-Fructose 6-phosphate <=> Sedoheptulose 7-phosphate + D-Glyceraldehyde 3-phosphate. Sedoheptulose 7-phosphate + D-Glyceraldehyde 3-phosphate <=> D-Erythrose 4-phosphate + D-Fructose 6-phosphate (R08575, EC 2.2.1.2). Catalysed by transaldolase: B2M23_08305.
3. Sedoheptulose 7-phosphate + D-Glyceraldehyde 3-phosphate <=> D-Ribose 5-phosphate + D-Xylulose 5-phosphate (R01641, EC 2.2.1.1). Catalysed by transketolase: B2M23_06030, B2M23_06035, B2M23_06940, B2M23_06945, B2M23_15770, B2M23_15775.
4. D-Xylulose 5-phosphate <=> D-Ribulose 5-phosphate. D-Ribulose 5-phosphate <=> D-Xylulose 5-phosphate (R01529, EC 5.1.3.1). Catalysed by ribulose-phosphate 3-epimerase: B2M23_02805, B2M23_03220, B2M23_10965.
5. D-Ribulose 5-phosphate <=> D-Ribose 5-phosphate. D-Ribose 5-phosphate <=> D-Ribulose 5-phosphate (R01056, EC 5.3.1.6). Catalysed by ribose 5-phosphate isomerase B: B2M23_01950.

## Citrate cycle, first carbon oxidation, oxaloacetate => 2-oxoglutarate (module M00010, complete in this genome)
1. Oxaloacetate + Acetyl-CoA => Citrate. Citrate + CoA <=> Acetyl-CoA + H2O + Oxaloacetate (R00351, EC 2.3.3.1, 2.3.3.5). Catalysed by citrate synthase: B2M23_17935.
2. Citrate => Isocitrate. Citrate <=> cis-Aconitate + H2O (R01325, EC 4.2.1.3). Catalysed by aconitate hydratase: B2M23_07205. Then: Isocitrate <=> cis-Aconitate + H2O (R01900, EC 4.2.1.3). Catalysed by aconitate hydratase: B2M23_07205. Alternatively: Citrate <=> Isocitrate (R01324, EC 4.2.1.3). Catalysed by aconitate hydratase: B2M23_07205.
3. Isocitrate => 2-Oxoglutarate. Isocitrate + NAD+ <=> 2-Oxoglutarate + CO2 + NADH + H+ (R00709, EC 1.1.1.41). Catalysed by isocitrate dehydrogenase (NAD+): B2M23_14810.

## Proline biosynthesis, glutamate => proline (module M00015, complete in this genome)
1. L-Glutamate => L-Glutamyl 5-phosphate. ATP + L-Glutamate <=> ADP + L-Glutamyl 5-phosphate (R00239, EC 2.7.2.11). Catalysed by glutamate 5-kinase: B2M23_17080.
2. L-Glutamyl 5-phosphate => L-Glutamate 5-semialdehyde. L-Glutamate 5-semialdehyde + Orthophosphate + NADP+ <=> L-Glutamyl 5-phosphate + NADPH + H+ (R03313, EC 1.2.1.41). Catalysed by glutamate-5-semialdehyde dehydrogenase: B2M23_00700.
3. L-Glutamate 5-semialdehyde => (S)-1-Pyrroline-5-carboxylate. L-Glutamate 5-semialdehyde <=> (S)-1-Pyrroline-5-carboxylate + H2O (R03314). Non-enzymatic.
4. (S)-1-Pyrroline-5-carboxylate => L-Proline. L-Proline + NADP+ <=> (S)-1-Pyrroline-5-carboxylate + NADPH + H+ (R01251, EC 1.5.1.2). Catalysed by pyrroline-5-carboxylate reductase: B2M23_03600, B2M23_12740, B2M23_13430.

## Arginine biosynthesis, ornithine => arginine (module M00844, complete in this genome)
1. Carbamoyl phosphate + L-Ornithine => L-Citrulline. Carbamoyl phosphate + L-Ornithine <=> Orthophosphate + L-Citrulline (R01398, EC 2.1.3.3). Catalysed by ornithine carbamoyltransferase: B2M23_00890.
2. L-Citrulline + L-Aspartate => N-(L-Arginino)succinate. ATP + L-Citrulline + L-Aspartate <=> AMP + Diphosphate + N-(L-Arginino)succinate (R01954, EC 6.3.4.5). Catalysed by argininosuccinate synthase: B2M23_17615.
3. N-(L-Arginino)succinate => L-Arginine + Fumarate. N-(L-Arginino)succinate <=> Fumarate + L-Arginine (R01086, EC 4.3.2.1). Catalysed by argininosuccinate lyase: B2M23_17610.

## Shikimate pathway, phosphoenolpyruvate + erythrose-4P => chorismate (module M00022, partly present)
1. Phosphoenolpyruvate + D-Erythrose 4-phosphate => 2-Dehydro-3-deoxy-D-arabino-heptonate 7-phosphate. Phosphoenolpyruvate + D-Erythrose 4-phosphate + H2O <=> 2-Dehydro-3-deoxy-D-arabino-heptonate 7-phosphate + Orthophosphate (R01826, EC 2.5.1.54). Catalysed by 3-deoxy-7-phosphoheptulonate synthase: B2M23_00980, B2M23_03865.
2. 2-Dehydro-3-deoxy-D-arabino-heptonate 7-phosphate => 3-Dehydroquinate. 2-Dehydro-3-deoxy-D-arabino-heptonate 7-phosphate <=> 3-Dehydroquinate + Orthophosphate (R03083, EC 4.2.3.4). Catalysed by 3-dehydroquinate synthase: B2M23_00320.
3. 3-Dehydroquinate => 3-Dehydroshikimate. 3-Dehydroquinate <=> 3-Dehydroshikimate + H2O (R03084, EC 4.2.1.10). Catalysed by 3-dehydroquinate dehydratase I: B2M23_00570.
4. 3-Dehydroshikimate => Shikimate. Reaction R02413. No gene is listed for this step.
5. Shikimate => Shikimate 3-phosphate. ATP + Shikimate <=> ADP + Shikimate 3-phosphate (R02412, EC 2.7.1.71). Catalysed by shikimate kinase: B2M23_00565.
6. Shikimate 3-phosphate => 5-O-(1-Carboxyvinyl)-3-phosphoshikimate. Phosphoenolpyruvate + Shikimate 3-phosphate <=> Orthophosphate + 5-O-(1-Carboxyvinyl)-3-phosphoshikimate (R03460, EC 2.5.1.19). Catalysed by 3-phosphoshikimate 1-carboxyvinyltransferase: B2M23_00315.
7. 5-O-(1-Carboxyvinyl)-3-phosphoshikimate => Chorismate. 5-O-(1-Carboxyvinyl)-3-phosphoshikimate <=> Chorismate + Orthophosphate (R01714, EC 4.2.3.5). Catalysed by chorismate synthase: B2M23_00310.

## Phenylalanine biosynthesis, chorismate => phenylpyruvate => phenylalanine (module M00024, partly present)
1. Chorismate <=> Prephenate (R01715, EC 5.4.99.5). Catalysed by chorismate mutase: B2M23_00305; chorismate mutase: B2M23_13920; chorismate mutase / prephenate dehydratase: B2M23_00985.
2. Prephenate => Phenylpyruvate. Prephenate <=> Phenylpyruvate + H2O + CO2 (R01373, EC 4.2.1.51). Catalysed by chorismate mutase / prephenate dehydratase: B2M23_00985.
3. Phenylpyruvate => L-Phenylalanine. L-Phenylalanine + 2-Oxoglutarate <=> Phenylpyruvate + L-Glutamate (R00694, EC 2.6.1.1, 2.6.1.9). Catalysed by aspartate aminotransferase: B2M23_04070, B2M23_13655; histidinol-phosphate aminotransferase: B2M23_04785.

## Tyrosine biosynthesis, chorismate => HPP => tyrosine (module M00025, partly present)
1. Chorismate => Prephenate. Reaction R01715 (B2M23_00305, B2M23_13920, B2M23_00985), as in step 1 of module M00024.
2. Prephenate => 3-(4-Hydroxyphenyl)pyruvate. Prephenate + NAD+ <=> 3-(4-Hydroxyphenyl)pyruvate + CO2 + NADH + H+ (R01728, EC 1.3.1.12). Catalysed by prephenate dehydrogenase: B2M23_03870.
3. 3-(4-Hydroxyphenyl)pyruvate => L-Tyrosine. L-Tyrosine + 2-Oxoglutarate <=> 3-(4-Hydroxyphenyl)pyruvate + L-Glutamate (R00734, EC 2.6.1.1, 2.6.1.9). Catalysed by aspartate aminotransferase: B2M23_04070, B2M23_13655; histidinol-phosphate aminotransferase: B2M23_04785.

## Formaldehyde assimilation, ribulose monophosphate pathway (module M00345, partly present)
1. D-Ribulose 5-phosphate + Formaldehyde <=> D-arabino-Hex-3-ulose 6-phosphate. Reaction R05338. No gene is listed for this step.
2. D-arabino-Hex-3-ulose 6-phosphate <=> D-Fructose 6-phosphate (R05339, EC 5.3.1.27). Catalysed by 6-phospho-3-hexuloisomerase: B2M23_10945.
3. D-Fructose 6-phosphate <=> D-Fructose 1,6-bisphosphate. ATP + D-Fructose 6-phosphate <=> ADP + D-Fructose 1,6-bisphosphate (R00756, EC 2.7.1.11). Catalysed by 6-phosphofructokinase 1: B2M23_14065.
4. D-Fructose 1,6-bisphosphate <=> D-Glyceraldehyde 3-phosphate. D-Fructose 1,6-bisphosphate <=> Glycerone phosphate + D-Glyceraldehyde 3-phosphate (R01068, EC 4.1.2.13). Catalysed by fructose-bisphosphate aldolase, class I: B2M23_09055; fructose-bisphosphate aldolase, class II: B2M23_06955, B2M23_09815, B2M23_11525, B2M23_20640.

## Cysteine biosynthesis, methionine => cysteine (module M00609, partly present)
1. L-Methionine => S-Adenosyl-L-methionine. Orthophosphate + Diphosphate + S-Adenosyl-L-methionine <=> ATP + L-Methionine + H2O (R00177, EC 2.5.1.6). Catalysed by S-adenosylmethionine synthetase: B2M23_14135.
2. S-Adenosyl-L-methionine => S-Adenosyl-L-homocysteine. Reaction R10404. No gene is listed for this step.
3. S-Adenosyl-L-homocysteine => S-Ribosyl-L-homocysteine. S-Adenosyl-L-homocysteine + H2O <=> S-Ribosyl-L-homocysteine + Adenine (R00194, EC 3.2.2.9). Catalysed by adenosylhomocysteine nucleosidase: B2M23_06015.
4. S-Ribosyl-L-homocysteine => L-Homocysteine. S-Ribosyl-L-homocysteine <=> (S)-4,5-Dihydroxypentane-2,3-dione + L-Homocysteine (R01291, EC 4.4.1.21). Catalysed by S-ribosylhomocysteine lyase: B2M23_09800.
5. L-Homocysteine => L-Cystathionine. Reaction R10305. No gene is listed for this step.
6. L-Cystathionine => L-Cysteine. Reaction R01001. No gene is listed for this step.

## Serine biosynthesis, glycerate-3P => serine (module M00020, partly present)
1. 3-Phospho-D-glycerate <=> 3-Phosphonooxypyruvate. 3-Phospho-D-glycerate + NAD+ <=> 3-Phosphonooxypyruvate + NADH + H+ (R01513, EC 1.1.1.95). Catalysed by D-3-phosphoglycerate dehydrogenase / 2-oxoglutarate reductase: B2M23_00270, B2M23_01230.
2. 3-Phosphonooxypyruvate <=> O-Phospho-L-serine. O-Phospho-L-serine + 2-Oxoglutarate <=> 3-Phosphonooxypyruvate + L-Glutamate (R04173, EC 2.6.1.52). Catalysed by phosphoserine aminotransferase: B2M23_00275.
3. O-Phospho-L-serine => L-Serine. Reaction R00582. No gene is listed for this step.

## Further reactions
* L-Threonine => 2-Oxobutanoate. L-Threonine <=> 2-Oxobutanoate + Ammonia (R00996, EC 4.3.1.19). Catalysed by threonine dehydratase: B2M23_17710.
* O-Phospho-L-homoserine => L-Threonine. O-Phospho-L-homoserine + H2O <=> L-Threonine + Orthophosphate (R01466, EC 4.2.3.1). Catalysed by threonine synthase: B2M23_13930.
* D-erythro-3-Methylmalate => 2-Oxobutanoate. 2-Oxobutanoate + CO2 + NADH + H+ <=> D-erythro-3-Methylmalate + NAD+ (R00994, EC 1.1.1.85). Catalysed by 3-isopropylmalate dehydrogenase: B2M23_20180.
* L-Arogenate => L-Phenylalanine. L-Arogenate <=> L-Phenylalanine + H2O + CO2 (R00691, EC 4.2.1.51). Catalysed by chorismate mutase / prephenate dehydratase: B2M23_00985.
* L-Serine => O-Acetyl-L-serine. L-Serine + Acetyl-CoA <=> O-Acetyl-L-serine + CoA (R00586, EC 2.3.1.30). Catalysed by serine O-acetyltransferase: B2M23_06600, B2M23_19500.
* D-Ribose 5-phosphate => 5-Phospho-alpha-D-ribose 1-diphosphate. ATP + D-Ribose 5-phosphate <=> AMP + 5-Phospho-alpha-D-ribose 1-diphosphate (R01049, EC 2.7.6.1). Catalysed by ribose-phosphate pyrophosphokinase: B2M23_07470.
* Pyruvate => Oxaloacetate. ATP + Pyruvate + HCO3- <=> ADP + Orthophosphate + Oxaloacetate (R00344, EC 6.4.1.1). Catalysed by pyruvate carboxylase: B2M23_00300.
* 3-Methyl-2-oxobutanoic acid => alpha-Isopropylmalate. alpha-Isopropylmalate + CoA <=> Acetyl-CoA + 3-Methyl-2-oxobutanoic acid + H2O (R01213, EC 2.3.3.13). Catalysed by 2-isopropylmalate synthase: B2M23_06715, B2M23_20195.
* (2R,3S)-3-Isopropylmalate => 4-Methyl-2-oxopentanoate. (2R,3S)-3-Isopropylmalate + NAD+ <=> 4-Methyl-2-oxopentanoate + CO2 + NADH + H+ (R10052, EC 1.1.1.85). Catalysed by 3-isopropylmalate dehydrogenase: B2M23_20180.
* L-Aspartate <=> Oxaloacetate. L-Aspartate + 2-Oxoglutarate <=> Oxaloacetate + L-Glutamate (R00355, EC 2.6.1.1). Catalysed by aspartate aminotransferase: B2M23_04070, B2M23_13655.
* L-Glutamate => L-Glutamine. ATP + L-Glutamate + Ammonia <=> ADP + Orthophosphate + L-Glutamine (R00253, EC 6.3.1.2). Catalysed by glutamine synthetase: B2M23_05635, B2M23_05670.
* L-Threonine <=> Glycine. L-Threonine <=> Glycine + Acetaldehyde (R00751, EC 4.1.2.48). Catalysed by threonine aldolase: B2M23_17575.
* Glycine <=> L-Serine. 5,10-Methylenetetrahydrofolate + Glycine + H2O <=> Tetrahydrofolate + L-Serine (R00945, EC 2.1.2.1). Catalysed by glycine hydroxymethyltransferase: B2M23_00495, B2M23_10200, B2M23_12085.
* L-Serine => Pyruvate. L-Serine <=> Pyruvate + Ammonia (R00220, EC 4.3.1.17, 4.3.1.19). Catalysed by L-serine dehydratase: B2M23_04610, B2M23_10520, B2M23_10525; threonine dehydratase: B2M23_17710.
* 2-Oxoglutarate <=> L-Glutamate. L-Alanine + 2-Oxoglutarate <=> Pyruvate + L-Glutamate (R00258, EC 2.6.1.2). Catalysed by alanine-synthesizing transaminase: B2M23_13150.
* (S)-1-Pyrroline-5-carboxylate => L-Proline. L-Proline + NAD+ <=> (S)-1-Pyrroline-5-carboxylate + NADH + H+ (R01248, EC 1.5.1.2). Catalysed by pyrroline-5-carboxylate reductase: B2M23_03600, B2M23_12740, B2M23_13430.
* O-Acetyl-L-serine => S-Sulfo-L-cysteine. O-Acetyl-L-serine + Thiosulfate <=> S-Sulfo-L-cysteine + Acetate (R03132, EC 2.5.1.144). Catalysed by S-sulfo-L-cysteine synthase (O-acetyl-L-serine-dependent): cysM (B2M23_00390).
* L-Histidinol => L-Histidine. L-Histidinol + 2 NAD+ + H2O <=> L-Histidine + 2 NADH + 2 H+ (R01158, EC 1.1.1.23). Catalysed by histidinol dehydrogenase: B2M23_04790.
* L-Leucine <=> 4-Methyl-2-oxopentanoate. L-Leucine + 2-Oxoglutarate <=> 4-Methyl-2-oxopentanoate + L-Glutamate (R01090, EC 2.6.1.42). Catalysed by branched-chain amino acid aminotransferase: B2M23_04105.

## Modules complete in this genome
* Valine/isoleucine biosynthesis, pyruvate => valine / 2-oxobutanoate => isoleucine (M00019)
* Cysteine biosynthesis, serine => cysteine (M00021)
* Tryptophan biosynthesis, chorismate => tryptophan (M00023)
* Histidine biosynthesis, PRPP => histidine (M00026)
* Ornithine biosynthesis, glutamate => ornithine (M00028)
* Citrate cycle, first carbon oxidation, oxaloacetate => 2-oxoglutarate (M00010)
* Glycolysis, core module involving three-carbon compounds (M00002)
* PRPP biosynthesis, ribose-5P => PRPP (M00005)
* Pentose phosphate pathway, non-oxidative phase, fructose-6P => ribose-5P (M00007)
* Proline biosynthesis, glutamate => proline (M00015)
* Lysine biosynthesis, succinyl-DAP pathway, aspartate => lysine (M00016)
* Methionine biosynthesis, aspartate => homoserine => methionine (M00017)
* Threonine biosynthesis, aspartate => homoserine => threonine (M00018)
* Isoleucine biosynthesis, threonine => 2-oxobutanoate => isoleucine (M00570)
* Arginine biosynthesis, ornithine => arginine (M00844)
